Biosynthesis of vancomycin group antibiotics in Catenulispora acidiphila (strain DSM 44928 / NRRL B-24433 / NBRC 102108 / JCM 14897)
Subsystem of Path2Models BMID000000141740, a genome-scale metabolic model of Catenulispora acidiphila (strain DSM 44928 / NRRL B-24433 / NBRC 102108 / JCM 14897). It holds 5 reactions and 6 genes.
The model assigns no subsystems; reactions are grouped by the KEGG pathway of their KEGG reaction, so a group may be only a fragment of its pathway. Arrows are two-way because the pipeline did not curate directions.

1. dTDPglucose 4,6-hydro-lyase, EC 4.2.1.46
   H2O + dTDP-4-dehydro-6-deoxy-alpha-D-glucose <=> dTDP-alpha-D-glucose  (intracellular)
   Genes: Caci_3245 or Caci_8193 or MetaCyc_GI6Z_8247_MONOMER

2. 4-hydroxyphenylpyruvate:oxygen oxidoreductase (decarboxylating), EC 1.13.11.46
   CO(2) + (S)-4-hydroxymandelate <=> 3-(4-hydroxyphenyl)pyruvate + dioxygen  (intracellular)
   Genes: Caci_3256

3. R06626
   L-4-hydroxyphenylglycine + 3-(4-hydroxyphenyl)pyruvate <=> 4-hydroxyphenylglyoxylate + L-tyrosine zwitterion  (intracellular)
   Genes: Caci_3266

4. R06633
   (S)-4-hydroxymandelate + flavin mononucleotide <=> FMNH2 + 4-hydroxyphenylglyoxylate  (intracellular)
   Genes: Caci_3265

5. R06634
   pyridoxamine 5'-phosphate(1-) + 3,5-Dihydroxyphenylglyoxylate <=> pyridoxal 5'-phosphate + 3,5-Dihydroxy-phenylglycine  (intracellular)
   Genes: Caci_3266

Genes: Caci_3245, Caci_8193, MetaCyc_GI6Z_8247_MONOMER, Caci_3256, Caci_3265, Caci_3266